Microbial metabolism in diverse environments - Burkholderia mallei NCTC 10247 (part 2 of 3)
KEGG pathway bmaz01120
Organism: Burkholderia mallei NCTC 10247 (Prokaryotes > Bacteria > Betaproteobacteria > Burkholderia)
Projected from a reference pathway through KEGG orthologs, so not all of it need apply to this organism.

[Further reactions]
2-Hydroxy-5-methyl-cis,cis-muconate <=> 2-Oxo-5-methyl-cis-muconate (R05389, EC 5.3.2.6). Catalysed by 4-oxalocrotonate tautomerase: BM44_3402.
Acetoacetyl-CoA <=> (R)-3-Hydroxybutanoyl-CoA. (R)-3-Hydroxybutanoyl-CoA + NADP+ <=> Acetoacetyl-CoA + NADPH + H+ (R01977, EC 1.1.1.36). Catalysed by acetoacetyl-CoA reductase: phbB-1 (BM44_2013), phbB (BM44_3509).
Oxaloacetate + Acetyl-CoA <=> Citrate. Citrate + CoA <=> Acetyl-CoA + H2O + Oxaloacetate (R00351, EC 2.3.3.1, 2.3.3.5). Catalysed by citrate synthase: BM44_1102, gltA (BM44_3256); 2-methylcitrate synthase: BM44_3872.
Isocitrate <=> Oxalosuccinate. Isocitrate + NADP+ <=> Oxalosuccinate + NADPH + H+ (R01899, EC 1.1.1.42). Catalysed by isocitrate dehydrogenase: icd.
Oxalosuccinate <=> 2-Oxoglutarate. Oxalosuccinate <=> 2-Oxoglutarate + CO2 (R00268, EC 1.1.1.42). Catalysed by isocitrate dehydrogenase: icd.
2-Oxoglutarate <=> L-Glutamate. L-Glutamate + NADP+ + H2O <=> 2-Oxoglutarate + Ammonia + NADPH + H+ (R00248, EC 1.4.1.13, 1.4.1.3). Catalysed by glutamate dehydrogenase (NAD(P)+): BM44_694; glutamate synthase (NADPH) large chain: BM44_547; glutamate synthase (NADPH) small chain: gltD (BM44_548).
5-Oxopentanoate <=> Glutarate. 5-Oxopentanoate + NAD+ + H2O <=> Glutarate + NADH + H+ (R02401, EC 1.2.1.20). Catalysed by succinate-semialdehyde dehydrogenase / glutarate-semialdehyde dehydrogenase: gabD (BM44_4948).
Glutarate <=> Glutaryl-CoA. Glutarate + Succinyl-CoA <=> Glutaryl-CoA + Succinate (R13035, EC 2.8.3.-). Catalysed by glutaryl-CoA transferase: BM44_2356.
Glutaryl-CoA <=> Crotonoyl-CoA. Glutaryl-CoA + Electron-transferring flavoprotein <=> Crotonoyl-CoA + Reduced electron-transferring flavoprotein + CO2 (R02488, EC 1.3.8.6). Catalysed by glutaryl-CoA dehydrogenase: BM44_1286.
Delta1-Piperideine-2-carboxylate <=> L-Pipecolate. L-Pipecolate + NADP+ <=> Delta1-Piperideine-2-carboxylate + NADPH + H+ (R02203, EC 1.5.1.1, 1.5.1.21). Catalysed by delta1-piperideine-2-carboxylate reductase: BM44_4895; 1-piperideine-2-carboxylate/1-pyrroline-2-carboxylate reductase [NAD(P)H]: BM44_4196.
L-2-Aminoadipate 6-semialdehyde <=> L-2-Aminoadipate (R13037). Catalysed by L-aminoadipate-semialdehyde dehydrogenase: BM44_4653.
Glycine <=> L-Serine. 5,10-Methylenetetrahydrofolate + Glycine + H2O <=> Tetrahydrofolate + L-Serine (R00945, EC 2.1.2.1). Catalysed by glycine hydroxymethyltransferase: BM44_1275, glyA2 (BM44_4014).
Hydroxypyruvate <=> D-Glycerate. D-Glycerate + NAD+ <=> Hydroxypyruvate + NADH + H+ (R01388, EC 1.1.1.81). Catalysed by glyoxylate/hydroxypyruvate/2-ketogluconate reductase: BM44_1380.
D-Glycerate <=> 2-Phospho-D-glycerate. D-Glycerate + ATP <=> 2-Phospho-D-glycerate + ADP (R08572, EC 2.7.1.165). Catalysed by glycerate 2-kinase: BM44_1879.
2-Phospho-D-glycerate <=> Phosphoenolpyruvate. 2-Phospho-D-glycerate <=> Phosphoenolpyruvate + H2O (R00658, EC 4.2.1.11). Catalysed by enolase 1/2/3: eno (BM44_1681).
trans-Cinnamate <=> cis-3-(3-Carboxyethenyl)-3,5-cyclohexadiene-1,2-diol. trans-Cinnamate + Oxygen + NADH + H+ <=> cis-3-(3-Carboxyethenyl)-3,5-cyclohexadiene-1,2-diol + NAD+ (R06783, EC 1.14.12.19). Catalysed by 3-phenylpropionate/trans-cinnamate dioxygenase ferredoxin reductase component: BM44_4160; 3-phenylpropionate/trans-cinnamate dioxygenase ferredoxin component: BM44_4148.
trans-3-Hydroxycinnamate <=> trans-2,3-Dihydroxycinnamate. trans-3-Hydroxycinnamate + Oxygen + NADH + H+ <=> trans-2,3-Dihydroxycinnamate + H2O + NAD+ (R06787, EC 1.14.13.127). Catalysed by 3-(3-hydroxy-phenyl)propionate hydroxylase: BM44_1291.
p-Tolualdehyde <=> Toluate. p-Tolualdehyde + NADP+ + H2O <=> Toluate + NADPH + H+ (R05289, EC 1.2.1.28). Catalysed by benzaldehyde dehydrogenase (NAD): BM44_2881.
2-Methylbenzaldehyde <=> o-Toluate. 2-Methylbenzaldehyde + NADP+ + H2O <=> o-Toluate + NADPH + H+ (R05663, EC 1.2.1.28). Catalysed by benzaldehyde dehydrogenase (NAD): BM44_2881.
3-Methylbenzaldehyde <=> m-Methylbenzoate. 3-Methylbenzaldehyde + NADP+ + H2O <=> m-Methylbenzoate + NADPH + H+ (R05664, EC 1.2.1.28). Catalysed by benzaldehyde dehydrogenase (NAD): BM44_2881.
Acetate <=> Acetyl-CoA. ATP + Acetate + CoA <=> AMP + Diphosphate + Acetyl-CoA (R00235, EC 6.2.1.1). Catalysed by acetyl-CoA synthetase: BM44_2433, acs (BM44_3949).
10-Formyltetrahydrofolate <=> 5,10-Methenyltetrahydrofolate. 5,10-Methenyltetrahydrofolate + H2O <=> 10-Formyltetrahydrofolate + H+ (R01655, EC 3.5.4.9). Catalysed by methylenetetrahydrofolate dehydrogenase (NADP+) / methenyltetrahydrofolate cyclohydrolase: BM44_1646.
5,10-Methenyltetrahydrofolate <=> 5,10-Methylenetetrahydrofolate. 5,10-Methylenetetrahydrofolate + NADP+ <=> 5,10-Methenyltetrahydrofolate + NADPH (R01220, EC 1.5.1.5). Catalysed by methylenetetrahydrofolate dehydrogenase (NADP+) / methenyltetrahydrofolate cyclohydrolase: BM44_1646.
5,10-Methylenetetrahydrofolate <=> 5-Methyltetrahydrofolate. 5-Methyltetrahydrofolate + NAD+ <=> 5,10-Methylenetetrahydrofolate + NADH + H+ (R07168, EC 1.5.1.54). Catalysed by methylenetetrahydrofolate reductase (NADH): metF (BM44_225).
5-Aminopentanal <=> 5-Aminopentanoate. 5-Aminopentanal + NAD+ + H2O <=> 5-Aminopentanoate + NADH + H+ (R12215, EC 1.2.1.19). Catalysed by aminobutyraldehyde dehydrogenase: prr (BM44_4917).
(2R)-3-Sulfolactate <=> 3-Sulfopyruvate. (2R)-3-Sulfolactate + NAD+ <=> 3-Sulfopyruvate + NADH + H+ (R07136, EC 1.1.1.37). Catalysed by malate dehydrogenase: mdh.
D-Galactonate <=> 2-Dehydro-3-deoxy-D-galactonate. D-Galactonate <=> 2-Dehydro-3-deoxy-D-galactonate + H2O (R03033, EC 4.2.1.6). Catalysed by galactonate dehydratase: BM44_830.
D-Altronate <=> 2-Dehydro-3-deoxy-D-gluconate. D-Altronate <=> 2-Dehydro-3-deoxy-D-gluconate + H2O (R01540, EC 4.2.1.7). Catalysed by altronate dehydratase large subunit: BM44_4776.
2-Dehydro-3-deoxy-D-gluconate <=> 2-Dehydro-3-deoxy-6-phospho-D-gluconate. ATP + 2-Dehydro-3-deoxy-D-gluconate <=> ADP + 2-Dehydro-3-deoxy-6-phospho-D-gluconate (R01541, EC 2.7.1.45). Catalysed by 2-dehydro-3-deoxygluconokinase: BM44_2016.
3-Oxopropanoate <=> Acetyl-CoA. 3-Oxopropanoate + CoA + NAD+ <=> Acetyl-CoA + CO2 + NADH + H+ (R00705, EC 1.2.1.18, 1.2.1.27). Catalysed by malonate-semialdehyde dehydrogenase (acetylating) / methylmalonate-semialdehyde dehydrogenase: mmsA (BM44_359), mmsA (BM44_4518).
3-Oxopropanoate <=> Acetyl-CoA. 3-Oxopropanoate + CoA + NADP+ <=> Acetyl-CoA + CO2 + NADPH + H+ (R00706, EC 1.2.1.18). Catalysed by malonate-semialdehyde dehydrogenase (acetylating) / methylmalonate-semialdehyde dehydrogenase: mmsA.
D-Fructose 6-phosphate <=> D-Fructose 1,6-bisphosphate. ATP + D-Fructose 6-phosphate <=> ADP + D-Fructose 1,6-bisphosphate (R00756, EC 2.7.1.11). Catalysed by 6-phosphofructokinase 2: BM44_3551.
(S)-Malate <=> Pyruvate + CO2. (S)-Malate + NADP+ <=> Pyruvate + CO2 + NADPH + H+ (R00216, EC 1.1.1.40). Catalysed by malate dehydrogenase (oxaloacetate-decarboxylating)(NADP+): maeB (BM44_2996), BM44_62.
Benzaldehyde <=> Benzoate. Benzaldehyde + NAD+ + H2O <=> Benzoate + NADH + H+ (R01419, EC 1.2.1.28). Catalysed by benzaldehyde dehydrogenase (NAD): BM44_2881.
Nitrate <=> Nitrite. Nitrate + Hydroquinone <=> Nitrite + Quinone + H2O (R09497, EC 1.7.5.1). Catalysed by nitrate reductase / nitrite oxidoreductase, alpha subunit: BM44_1640; nitrate reductase / nitrite oxidoreductase, beta subunit: narH; nitrate reductase gamma subunit: narI.
Acetaldehyde <=> Acetate. Acetaldehyde + NAD+ + H2O <=> Acetate + NADH + H+ (R00710, EC 1.2.1.3). Catalysed by aldehyde dehydrogenase (NAD+): BM44_1579, BM44_2027.
Acetaldehyde <=> Acetate. Acetaldehyde + NADP+ + H2O <=> Acetate + NADPH + H+ (R00711, EC 1.2.1.-). Catalysed by aldehyde dehydrogenase: acoD (BM44_305).
Glycolate <=> Glyoxylate. Glycolate + NADP+ <=> Glyoxylate + NADPH + H+ (R00465, EC 1.1.1.79). Catalysed by glyoxylate/hydroxypyruvate/2-ketogluconate reductase: BM44_1380.
Glycolate <=> Glyoxylate. Glycolate + Oxygen <=> Glyoxylate + Hydrogen peroxide (R00475, EC 1.1.3.15). Catalysed by glycolate dehydrogenase FAD-linked subunit: BM44_713; glycolate dehydrogenase FAD-binding subunit: BM44_714; glycolate dehydrogenase iron-sulfur subunit: BM44_715.
Glycolate <=> Glyoxylate. Glycolate + Acceptor <=> Glyoxylate + Reduced acceptor (R00476, EC 1.1.99.14). Catalysed by glycolate dehydrogenase FAD-linked subunit: BM44_713; glycolate dehydrogenase FAD-binding subunit: BM44_714; glycolate dehydrogenase iron-sulfur subunit: BM44_715.
Succinate <=> Succinyl-CoA. Succinyl-CoA + Acetate <=> Acetyl-CoA + Succinate (R10343, EC 2.8.3.18). Catalysed by succinyl-CoA:acetate CoA-transferase: BM44_3979.
Fumarate + Acetoacetate <=> 4-Fumarylacetoacetate. Acetoacetate + Fumarate <=> 4-Fumarylacetoacetate + H2O (R01364, EC 3.7.1.2). Catalysed by fumarylacetoacetase: fahA (BM44_1295); fumarylacetoacetate (FAA) hydrolase: BM44_156.
(S)-Malate <=> Glyoxylate. (S)-Malate + CoA <=> Acetyl-CoA + H2O + Glyoxylate (R00472, EC 2.3.3.9). Catalysed by malate synthase: aceB (BM44_1765).
Pyruvate <=> Phosphoenolpyruvate. ATP + Pyruvate <=> ADP + Phosphoenolpyruvate (R00200, EC 2.7.1.40). Catalysed by pyruvate kinase: pyk (BM44_2931).
Phosphoenolpyruvate <=> 3-Phosphonopyruvate (R00661, EC 5.4.2.9). Catalysed by phosphoenolpyruvate phosphomutase: aepX (BM44_3974).
3-Phosphonopyruvate <=> Phosphonoacetaldehyde. 3-Phosphonopyruvate <=> Phosphonoacetaldehyde + CO2 (R04053, EC 4.1.1.82). Catalysed by phosphonopyruvate decarboxylase: aepY (BM44_3973).
Phosphonoacetaldehyde <=> Phosphonoacetate. Phosphonoacetaldehyde + NAD+ + H2O <=> Phosphonoacetate + NADH + H+ (R04251, EC 1.2.1.-). Catalysed by phosphonoacetaldehyde dehydrogenase: phnY (BM44_4872).
Phosphonoacetate <=> Acetate. Phosphonoacetate + H2O <=> Acetate + Orthophosphate (R00318, EC 3.11.1.2). Catalysed by phosphonoacetate hydrolase: phnA (BM44_4873).
Pyruvate <=> Acetyl-CoA. Pyruvate + CoA + NAD+ <=> Acetyl-CoA + CO2 + NADH + H+ (R00209, EC 1.2.1.104). Catalysed by pyruvate dehydrogenase E1 component: aceE (BM44_1649), aceE (BM44_3248); dihydrolipoyl dehydrogenase: lpdA (BM44_1651), lpdA (BM44_2085), lpdA (BM44_3748); pyruvate dehydrogenase E2 component (dihydrolipoyllysine-residue acetyltransferase): aceF (BM44_1650).
Pyruvate + Succinate semialdehyde <=> 2,4-Dihydroxyhept-2-enedioate. Succinate semialdehyde + Pyruvate <=> 2,4-Dihydroxyhept-2-enedioate (R01647, EC 4.1.2.52). Catalysed by 4-hydroxy-2-oxoheptanedioate aldolase: BM44_4555.
Succinate semialdehyde <=> Succinate. Succinate semialdehyde + NAD+ + H2O <=> Succinate + NADH + H+ (R00713, EC 1.2.1.16). Catalysed by succinate-semialdehyde dehydrogenase / glutarate-semialdehyde dehydrogenase: gabD.
Succinate semialdehyde <=> Succinate. Succinate semialdehyde + NADP+ + H2O <=> Succinate + NADPH + H+ (R00714, EC 1.2.1.16, 1.2.1.79). Catalysed by succinate-semialdehyde dehydrogenase / glutarate-semialdehyde dehydrogenase: gabD.
4-Methylcatechol <=> 3-Methyl-cis,cis-hexadienedioate. 4-Methylcatechol + Oxygen <=> 3-Methyl-cis,cis-hexadienedioate (R05299, EC 1.13.11.1). Catalysed by catechol 1,2-dioxygenase: catA.
3-Methyl-cis,cis-hexadienedioate <=> 3-Methylmuconolactone (R09229, EC 5.5.1.1). Catalysed by muconate cycloisomerase: BM44_3479.
Oxaloacetate <=> Phosphoenolpyruvate. GTP + Oxaloacetate <=> GDP + Phosphoenolpyruvate + CO2 (R00431, EC 4.1.1.32). Catalysed by phosphoenolpyruvate carboxykinase (GTP): BM44_2497.
Oxaloacetate <=> Phosphoenolpyruvate. ITP + Oxaloacetate <=> IDP + Phosphoenolpyruvate + CO2 (R00726, EC 4.1.1.32). Catalysed by phosphoenolpyruvate carboxykinase (GTP): BM44_2497.
L-Glutamate <=> L-Glutamine. 2 L-Glutamate + NADP+ <=> L-Glutamine + 2-Oxoglutarate + NADPH + H+ (R00114, EC 1.4.1.13). Catalysed by glutamate synthase (NADPH) large chain: BM44_547; glutamate synthase (NADPH) small chain: gltD.
L-Glutamate <=> 2-Oxoglutarate. L-Glutamate + NAD+ + H2O <=> 2-Oxoglutarate + Ammonia + NADH + H+ (R00243, EC 1.4.1.3). Catalysed by glutamate dehydrogenase (NAD(P)+): BM44_694.
2-Oxoglutarate <=> Succinyl-CoA. 2-Oxoglutarate + CoA + NAD+ <=> Succinyl-CoA + CO2 + NADH + H+ (R08549, EC 1.2.1.105). Catalysed by 2-oxoglutarate dehydrogenase E1 component: sucA (BM44_2087); dihydrolipoyl dehydrogenase: lpdA; 2-oxoglutarate dehydrogenase E2 component (dihydrolipoamide succinyltransferase): sucB (BM44_2086).
4-Aminobutanoate <=> Succinate semialdehyde. 4-Aminobutanoate + 2-Oxoglutarate <=> Succinate semialdehyde + L-Glutamate (R01648, EC 2.6.1.19). Catalysed by 4-aminobutyrate aminotransferase: gabT (BM44_4947).
L-Glutamate <=> L-Glutamyl-tRNA(Glu). tRNA(Glu) + L-Glutamate + ATP <=> L-Glutamyl-tRNA(Glu) + Diphosphate + AMP (R05578, EC 6.1.1.17). Catalysed by glutamyl-tRNA synthetase: gltX (BM44_1757).
L-Glutamyl-tRNA(Glu) <=> (S)-4-Amino-5-oxopentanoate. L-Glutamyl-tRNA(Glu) + NADPH + H+ <=> (S)-4-Amino-5-oxopentanoate + tRNA(Glu) + NADP+ (R04109, EC 1.2.1.70). Catalysed by glutamyl-tRNA reductase: hemA (BM44_4048).
(S)-4-Amino-5-oxopentanoate <=> 5-Aminolevulinate. 5-Aminolevulinate <=> (S)-4-Amino-5-oxopentanoate (R02272, EC 5.4.3.8). Catalysed by glutamate-1-semialdehyde 2,1-aminomutase: hemL (BM44_1209), BM44_3787.
5-Aminolevulinate <=> Porphobilinogen. 2 5-Aminolevulinate <=> Porphobilinogen + 2 H2O (R00036, EC 4.2.1.24). Catalysed by porphobilinogen synthase: BM44_3011.
Porphobilinogen <=> Hydroxymethylbilane. 4 Porphobilinogen + H2O <=> Hydroxymethylbilane + 4 Ammonia (R00084, EC 2.5.1.61). Catalysed by hydroxymethylbilane synthase: hemC (BM44_1574).
Hydroxymethylbilane <=> Uroporphyrinogen III. Hydroxymethylbilane <=> Uroporphyrinogen III + H2O (R03165, EC 4.2.1.75). Catalysed by uroporphyrinogen III methyltransferase / synthase: BM44_1575.
Uroporphyrinogen III <=> Precorrin 2. 2 S-Adenosyl-L-methionine + Uroporphyrinogen III <=> 2 S-Adenosyl-L-homocysteine + Precorrin 2 (R03194, EC 2.1.1.107). Catalysed by uroporphyrin-III C-methyltransferase: cobA (BM44_1519), cobA (BM44_4363); uroporphyrinogen III methyltransferase / synthase: BM44_1575.
Isocitrate <=> Glyoxylate. Isocitrate <=> Succinate + Glyoxylate (R00479, EC 4.1.3.1). Catalysed by isocitrate/methylisocitrate lyase: aceA.
3-Phospho-D-glycerate <=> 3-Phosphonooxypyruvate. 3-Phospho-D-glycerate + NAD+ <=> 3-Phosphonooxypyruvate + NADH + H+ (R01513, EC 1.1.1.95). Catalysed by D-3-phosphoglycerate dehydrogenase / 2-oxoglutarate reductase: BM44_937.
Glycerone phosphate <=> Methylglyoxal. Glycerone phosphate <=> Methylglyoxal + Orthophosphate (R01016, EC 4.2.3.3). Catalysed by methylglyoxal synthase: mgsA (BM44_2645).
D-Ribose 5-phosphate <=> 5-Phospho-alpha-D-ribose 1-diphosphate. ATP + D-Ribose 5-phosphate <=> AMP + 5-Phospho-alpha-D-ribose 1-diphosphate (R01049, EC 2.7.6.1). Catalysed by ribose-phosphate pyrophosphokinase: prs (BM44_416).
D-Lysine <=> 6-Amino-2-oxohexanoate. D-Lysine + 2-Oxo acid <=> 6-Amino-2-oxohexanoate + D-Amino acid (R02851, EC 2.6.1.21). Catalysed by D-alanine transaminase: BM44_176.
Delta1-Piperideine-2-carboxylate <=> L-Pipecolate. L-Pipecolate + NAD+ <=> Delta1-Piperideine-2-carboxylate + NADH + H+ (R02201, EC 1.5.1.1). Catalysed by 1-piperideine-2-carboxylate/1-pyrroline-2-carboxylate reductase [NAD(P)H]: BM44_4196.
L-Serine <=> O-Acetyl-L-serine. L-Serine + Acetyl-CoA <=> O-Acetyl-L-serine + CoA (R00586, EC 2.3.1.30). Catalysed by serine O-acetyltransferase: cysE (BM44_1704), BM44_3616, BM44_4486.
L-Serine <=> 5,10-Methylenetetrahydromethanopterin. L-Serine + 5,6,7,8-Tetrahydromethanopterin <=> 5,10-Methylenetetrahydromethanopterin + Glycine + H2O (R09099, EC 2.1.2.1). Catalysed by glycine hydroxymethyltransferase: BM44_1275, glyA2.
2-Phospho-D-glycerate <=> 3-Phospho-D-glycerate (R01518, EC 5.4.2.11). Catalysed by 2,3-bisphosphoglycerate-dependent phosphoglycerate mutase: gpmA (BM44_499); 2,3-bisphosphoglycerate-dependent phosphoglycerate mutase: BM44_775.
alpha-D-Glucose 6-phosphate <=> beta-D-Fructose 6-phosphate (R02740, EC 5.3.1.9). Catalysed by glucose-6-phosphate isomerase: BM44_1893.
Toluate <=> cis-1,2-Dihydroxy-4-methylcyclohexa-3,5-diene-1-carboxylate. Toluate + Oxygen + NADPH + H+ <=> cis-1,2-Dihydroxy-4-methylcyclohexa-3,5-diene-1-carboxylate + NADP+ (R05291, EC 1.14.12.-). Catalysed by benzoate/toluate 1,2-dioxygenase subunit alpha: benA; benzoate/toluate 1,2-dioxygenase subunit beta: benB; benzoate/toluate 1,2-dioxygenase reductase component: benC.
cis-1,2-Dihydroxy-4-methylcyclohexa-3,5-diene-1-carboxylate <=> 4-Methylcatechol. cis-1,2-Dihydroxy-4-methylcyclohexa-3,5-diene-1-carboxylate + NADP+ <=> 4-Methylcatechol + CO2 + NADPH + H+ (R05293, EC 1.3.1.67). Catalysed by dihydroxycyclohexadiene carboxylate dehydrogenase: BM44_3496.
Homogentisate <=> 4-Maleylacetoacetate. Homogentisate + Oxygen <=> 4-Maleylacetoacetate (R02519, EC 1.13.11.5). Catalysed by homogentisate 1,2-dioxygenase: hmgA (BM44_1294).
4-Maleylacetoacetate <=> 4-Fumarylacetoacetate (R03181, EC 5.2.1.2). Catalysed by maleylacetoacetate isomerase: maiA (BM44_424).
3-Fumarylpyruvate <=> Fumarate + Pyruvate. 3-Fumarylpyruvate + H2O <=> Fumarate + Pyruvate (R01085, EC 3.7.1.20). Catalysed by fumarylpyruvate hydrolase: BM44_4285.
4-Hydroxybenzoate <=> Phenol. 4-Hydroxybenzoate <=> Phenol + CO2 (R01238, EC 4.1.1.61). Catalysed by flavin prenyltransferase: BM44_4044.
3,4-Dihydroxybenzoate <=> 3-Carboxy-cis,cis-muconate. 3,4-Dihydroxybenzoate + Oxygen <=> 3-Carboxy-cis,cis-muconate (R01631, EC 1.13.11.3). Catalysed by protocatechuate 3,4-dioxygenase, alpha subunit: pcaG (BM44_4440); protocatechuate 3,4-dioxygenase, beta subunit: pcaH (BM44_4439).
Formate <=> CO2. Formate + NAD+ <=> H+ + CO2 + NADH (R00519, EC 1.17.1.9). Catalysed by formate dehydrogenase major subunit: BM44_2812, BM44_3198; formate dehydrogenase iron-sulfur subunit: BM44_2811, fdxH (BM44_3195); formate dehydrogenase subunit gamma: BM44_2810, BM44_3194.
4-Hydroxybenzoate <=> 3,4-Dihydroxybenzoate. 4-Hydroxybenzoate + Oxygen + NADPH + H+ <=> 3,4-Dihydroxybenzoate + NADP+ + H2O (R01298, EC 1.14.13.2). Catalysed by p-hydroxybenzoate 3-monooxygenase: pobA (BM44_3612).
Benzoate <=> (1R,6S)-1,6-Dihydroxycyclohexa-2,4-diene-1-carboxylate. Benzoate + NADPH + H+ + Oxygen <=> (1R,6S)-1,6-Dihydroxycyclohexa-2,4-diene-1-carboxylate + NADP+ (R05622, EC 1.14.12.10). Catalysed by benzoate/toluate 1,2-dioxygenase subunit alpha: benA; benzoate/toluate 1,2-dioxygenase subunit beta: benB; benzoate/toluate 1,2-dioxygenase reductase component: benC.
Formaldehyde <=> Formate. Formaldehyde + NAD+ + H2O <=> Formate + NADH + H+ (R00604, EC 1.2.1.46). Catalysed by glutathione-independent formaldehyde dehydrogenase: fdhA (BM44_4012).
S-(Hydroxymethyl)glutathione <=> S-Formylglutathione. S-(Hydroxymethyl)glutathione + NAD+ <=> S-Formylglutathione + NADH + H+ (R06983, EC 1.1.1.284). Catalysed by S-(hydroxymethyl)glutathione dehydrogenase / alcohol dehydrogenase: BM44_2904.
S-Formylglutathione <=> Formate. S-Formylglutathione + H2O <=> Formate + Glutathione (R00527, EC 3.1.2.12). Catalysed by S-formylglutathione hydrolase: fghA (BM44_2903).
3-Hydroxybenzaldehyde <=> 3-Hydroxybenzoate. 3-Hydroxybenzaldehyde + NAD+ + H2O <=> 3-Hydroxybenzoate + NADH + H+ (R07667, EC 1.2.1.28). Catalysed by benzaldehyde dehydrogenase (NAD): BM44_2881.
4-Hydroxybenzaldehyde <=> 4-Hydroxybenzoate. 4-Hydroxybenzaldehyde + NAD+ + H2O <=> 4-Hydroxybenzoate + NADH + H+ (R01293, EC 1.2.1.28). Catalysed by benzaldehyde dehydrogenase (NAD): BM44_2881.
D-Gluconic acid <=> 6-Phospho-D-gluconate. ATP + D-Gluconic acid <=> ADP + 6-Phospho-D-gluconate (R01737, EC 2.7.1.12). Catalysed by gluconokinase: BM44_690.
D-Gluconic acid <=> 2-Keto-D-gluconic acid. D-Gluconic acid + NADP+ <=> 2-Keto-D-gluconic acid + NADPH + H+ (R01739, EC 1.1.1.215). Catalysed by glyoxylate/hydroxypyruvate/2-ketogluconate reductase: BM44_1380.
L-Aspartate 4-semialdehyde <=> (2S,4S)-4-Hydroxy-2,3,4,5-tetrahydrodipicolinate. L-Aspartate 4-semialdehyde + Pyruvate <=> (2S,4S)-4-Hydroxy-2,3,4,5-tetrahydrodipicolinate + H2O (R10147, EC 4.3.3.7). Catalysed by 4-hydroxy-tetrahydrodipicolinate synthase: dapA (BM44_1693), BM44_2716.
2-Oxohept-3-enedioate <=> 2,4-Dihydroxyhept-2-enedioate. 2-Oxohept-3-enedioate + H2O <=> 2,4-Dihydroxyhept-2-enedioate (R04132, EC 4.2.1.-). Catalysed by 2-oxo-hept-3-ene-1,7-dioate hydratase: hpaH (BM44_4557).
3-Hydroxypimeloyl-CoA <=> 3-Oxopimeloyl-CoA. 3-Hydroxypimeloyl-CoA + NAD+ <=> 3-Oxopimeloyl-CoA + NADH + H+ (R05305, EC 1.1.1.35). Catalysed by 3-hydroxyacyl-CoA dehydrogenase / enoyl-CoA hydratase / 3-hydroxybutyryl-CoA epimerase: BM44_600; 3-hydroxyacyl-CoA dehydrogenase: BM44_1904, BM44_525, BM44_880.
3-Oxopimeloyl-CoA <=> Glutaryl-CoA. 3-Oxopimeloyl-CoA + CoA <=> Glutaryl-CoA + Acetyl-CoA (R05586, EC 2.3.1.16). Catalysed by acetyl-CoA acyltransferase: BM44_1906, BM44_879.
Xanthine <=> Urate. Xanthine + NAD+ + H2O <=> Urate + NADH + H+ (R02103, EC 1.17.1.4). Catalysed by xanthine dehydrogenase small subunit: xdhA (BM44_1307); xanthine dehydrogenase large subunit: xdhB (BM44_1308).
(S)-Allantoin <=> Allantoate. (S)-Allantoin + H2O <=> Allantoate (R02425, EC 3.5.2.5). Catalysed by allantoinase: BM44_1842.
Allantoate <=> (S)-Ureidoglycolate + Urea. Allantoate + H2O <=> (S)-Ureidoglycolate + Urea (R02422, EC 3.5.3.4). Catalysed by allantoicase: alc (BM44_1844), alc (BM44_673).
Urea <=> HCO3- + Ammonia. Urea + 2 H2O <=> HCO3- + 2 Ammonia (R13420, EC 3.5.1.5). Catalysed by urease subunit alpha: ureC (BM44_1170); urease subunit beta: ureB (BM44_1171); urease subunit gamma: ureA (BM44_1172).
Ammonia <=> L-Glutamine. ATP + L-Glutamate + Ammonia <=> ADP + Orthophosphate + L-Glutamine (R00253, EC 6.3.1.2). Catalysed by glutamine synthetase: BM44_1508, glnA (BM44_1630).
(S)-Allantoin <=> (R)(-)-Allantoin (R03925, EC 5.1.99.3). Catalysed by allantoin racemase: BM44_1841.
Acrylic acid <=> Acrylamide. Acrylic acid + Ammonia <=> Acrylamide + H2O (R05551, EC 3.5.1.4). Catalysed by amidase: BM44_224, BM44_2628, BM44_3708, BM44_4165.
Sulfite <=> Sulfate. Sulfite + Quinone + H2O <=> Sulfate + Hydroquinone (R11487, EC 1.8.5.6). Catalysed by sulfite dehydrogenase (quinone) subunit SoeA: BM44_3719; sulfite dehydrogenase (quinone) subunit SoeB: BM44_3718; sulfite dehydrogenase (quinone) subunit SoeC: BM44_3717.
O-Succinyl-L-homoserine + Hydrogen sulfide <=> L-Homocysteine + Succinate (R01288, EC 2.5.1.-). Catalysed by O-succinylhomoserine sulfhydrylase: metZ (BM44_3226).
3-Oxoadipate <=> 3-Oxoadipyl-CoA. Succinyl-CoA + 3-Oxoadipate <=> Succinate + 3-Oxoadipyl-CoA (R02990, EC 2.8.3.6). Catalysed by 3-oxoadipate CoA-transferase, alpha subunit: pcaI (BM44_3611); 3-oxoadipate CoA-transferase, beta subunit: pcaJ (BM44_3610).
Thiosulfate <=> Sulfite. Thiosulfate + Cyanide ion <=> Sulfite + Thiocyanate (R01931, EC 2.8.1.1). Catalysed by thiosulfate/3-mercaptopyruvate sulfurtransferase: BM44_3372.
Carbamoyl phosphate <=> Ammonia + CO2. ATP + Ammonia + HCO3- <=> ADP + Carbamoyl phosphate + H2O (R00150, EC 2.7.2.2). Catalysed by carbamate kinase: arcC (BM44_2167).
D-Glucose 1-phosphate <=> UDP-glucose. UTP + D-Glucose 1-phosphate <=> Diphosphate + UDP-glucose (R00289, EC 2.7.7.9). Catalysed by UTP--glucose-1-phosphate uridylyltransferase: galU (BM44_2323), galU (BM44_3215).
UDP-glucose <=> UDP-glucuronate. UDP-glucose + H2O + 2 NAD+ <=> UDP-glucuronate + 2 NADH + 2 H+ (R00286, EC 1.1.1.22). Catalysed by UDPglucose 6-dehydrogenase: BM44_2785.
O-Phospho-L-serine <=> L-Serine. O-Phospho-L-serine + H2O <=> L-Serine + Orthophosphate (R00582, EC 3.1.3.3). Catalysed by phosphoserine phosphatase: serB (BM44_2020).
(R)-Lactate <=> Pyruvate. (R)-Lactate + NAD+ <=> Pyruvate + NADH + H+ (R00704, EC 1.1.1.28). Catalysed by D-lactate dehydrogenase: BM44_1299.
Ethanol <=> Acetaldehyde. Ethanol + NADP+ <=> Acetaldehyde + NADPH + H+ (R00746, EC 1.1.1.2). Catalysed by alcohol dehydrogenase (NADP+): BM44_3072.
Ethanol <=> Acetaldehyde. Ethanol + NAD+ <=> Acetaldehyde + NADH + H+ (R00754, EC 1.1.1.1). Catalysed by S-(hydroxymethyl)glutathione dehydrogenase / alcohol dehydrogenase: BM44_2904; alcohol dehydrogenase, propanol-preferring: BM44_3511, BM44_3538.
D-Fructose 1-phosphate <=> Glycerone phosphate. D-Fructose 1-phosphate <=> Glycerone phosphate + D-Glyceraldehyde (R02568, EC 4.1.2.13). Catalysed by fructose-bisphosphate aldolase, class II: fba.
